29391.22 (emmamglass/PATHGENN): Nitrogen metabolism
Organism: Gemella morbillorum
5 reactions and 7 genes.
The model file names no subsystems; reactions are grouped by the subsystem or pathway that their identifiers have in BiGG, VMH, KEGG or MetaCyc, so a group may be only a fragment of its pathway.
Identifiers like cmp:Cha6605_1927 are KEGG genes, often of other species, which seem to stand in for this genome's matching genes.

reaction | equation | compartment | EC | gene rule | PMID
ATP:carbamate phosphotransferase | Carbamate + ATP <=> ADP + Carbamoylphosphate | cytosol | 2.7.2.2 | cmp:Cha6605_1927 or haxi:HAALTHF_04080n or gmo:NCTC11323_01180 or gmo:NCTC11323_01179 | -
ethylnitronate:oxygen 2-oxidoreductase (nitrite-forming) | Ethylnitronate + O2 + H+ + FMNH2 <=> H2O + FMN + Acetaldehyde + Nitrite | cytosol | 1.13.12.16 | abut:Ami103574_14870 | -
ammonium-hydroxide:NADP+ oxidoreductase | Nitrite + 3 NADH + 4 H+ => NH4OH + H2O + 3 NAD | cytosol | 1.7.1.4 | hpk:Hprae_0884 | -
Ammonia:ferredoxin oxidoreductase | 2 H2O + NH3 + 6 Oxidizedferredoxin <=> 7 H+ + Nitrite + 6 Reducedferredoxin | cytosol | 1.7.7.1 | - | -
reduced ferredoxin:dinitrogen oxidoreductase (ATP-hydrolysing) | N2 + 8 Reducedferredoxin + 16 H2O + 16 ATP <=> 8 Oxidizedferredoxin + H2 + 16 ADP + 16 Phosphate + 2 NH3 + 6 H+ | cytosol | 1.18.6.1 | mmx:MmarC6_0803 | -

Genes: cmp:Cha6605_1927, haxi:HAALTHF_04080n, gmo:NCTC11323_01180, gmo:NCTC11323_01179, mmx:MmarC6_0803, hpk:Hprae_0884, abut:Ami103574_14870